Pathway: Homologous recombination - Klebsiella variicola DX120E
KEGG pathway kvd03440
Organism: Klebsiella variicola DX120E (Prokaryotes > Bacteria > Enterobacteria > Klebsiella)
Projected from a reference pathway through KEGG orthologs, so not all of it need apply to this organism.
Class: Genetic Information Processing > Replication and repair

Homologous recombination (HR) is essential for the accurate repair of DNA double-strand breaks (DSBs), potentially lethal lesions. HR takes place in the late S-G2 phase of the cell cycle and involves the generation of a single-stranded region of DNA, followed by strand invasion, formation of a Holliday junction, DNA synthesis using the intact strand as a template, branch migration and resolution. It is investigated that RecA/Rad51 family proteins play a central role. The breast cancer susceptibility protein Brca2 and the RecQ helicase BLM (Bloom syndrome mutated) are tumor suppressors that maintain genome integrity, at least in part, through HR.

Genes:
- KR75_04225: single-stranded-DNA-specific exonuclease RecJ [K07462; EC 3.1.-.-]
- KR75_26660: single-stranded DNA-binding protein [K03111]
- KR75_09750: ssDNA-binding protein [K03111]
- KR75_08085: DNA replication/repair protein RecF [K03629]
- KR75_01965: DNA repair protein RecO [K03584]
- KR75_14100: recombination protein RecR [K06187]
- KR75_02750: recombinase RecA [K03553]
- KR75_08375: DNA polymerase I [K02335; EC 2.7.7.7]
- KR75_25230: Holliday junction DNA helicase RuvA [K03550]
- KR75_25225: Holliday junction DNA helicase RuvB [K03551; EC 5.6.2.4]
- KR75_25235: crossover junction endodeoxyribonuclease RuvC [K01159; EC 3.1.21.10]
- KR75_07620: ATP-dependent DNA helicase RecG [K03655; EC 5.6.2.4]
- KR75_03725: exodeoxyribonuclease V subunit beta [K03582; EC 3.1.11.5]
- KR75_03735: exodeoxyribonuclease V subunit gamma [K03583; EC 3.1.11.5]
- KR75_03720: exodeoxyribonuclease V subunit alpha [K03581; EC 3.1.11.5]
- KR75_12780: DNA polymerase III subunit alpha [K02337; EC 2.7.7.7]
- KR75_08090: DNA polymerase III subunit beta [K02338; EC 2.7.7.7]
- KR75_14090: DNA polymerase III subunit gamma/tau [K02343; EC 2.7.7.7]
- KR75_15300: DNA polymerase III subunit delta [K02340; EC 2.7.7.7]
- KR75_17660: DNA polymerase III subunit delta' [K02341; EC 2.7.7.7]
- KR75_12950: DNA polymerase III subunit epsilon [K02342; EC 2.7.7.7]
- KR75_27335: DNA polymerase III subunit epsilon [K02342; EC 2.7.7.7]
- KR75_25125: DNA polymerase III subunit theta [K02345; EC 2.7.7.7]
- KR75_26650: DNA polymerase III subunit theta [K02345; EC 2.7.7.7]
- KR75_10825: DNA polymerase III subunit chi [K02339; EC 2.7.7.7]
- KR75_11670: DNA polymerase III subunit psi [K02344; EC 2.7.7.7]
- KR75_08690: primosomal protein N' [K04066; EC 5.6.2.4]
- KR75_10490: primosomal replication protein N [K02686]
- KR75_14075: primosomal replication protein N'' [K04067]
- KR75_11590: primosomal protein DnaI [K02317]
